Metabolite Repair in Escherichia coli (genome 562.60615)
Subsystem of BiGGr 562_60615, a genome-scale metabolic model of Escherichia coli (genome 562.60615). It holds 8 reactions and 2 genes.
The model file names no subsystems; reactions are grouped by the subsystem or pathway that their identifiers have in BiGG, VMH, KEGG or MetaCyc, so a group may be only a fragment of its pathway.

1. NADPHX dehydratase (NADPHXD)
   ADP(3-) + (S)-NADPHX(4-) → adenosine 5'-monophosphate(2-) + hydron + NADPH(4-) + phosphate  (cytosol)
   Genes: EPLELBPG_02264
   Rhea 32235

2. NADPH hydratase (NADPHHR)
   H2O + NADPH(4-) → (R)-NADPHX(4-)  (cytosol)
   Genes: EPLELBPG_00120
   Rhea 57368

3. NADPHX epimerase (NADPHXE)
   (R)-NADPHX(4-) ⇌ (S)-NADPHX(4-)  (cytosol)
   Genes: EPLELBPG_02264
   Rhea 32227

4. NADPH hydratase (NADPHHS)
   H2O + NADPH(4-) → (S)-NADPHX(4-)  (cytosol)
   Genes: EPLELBPG_00120
   Rhea 57372

5. NADH hydratase (NADHHR)
   H2O + NADH(2-) → (R)-NADHX(2-)  (cytosol)
   Genes: EPLELBPG_00120
   Rhea 57360

6. NADHX epimerase (NADHXE)
   (S)-NADHX(2-) ⇌ (R)-NADHX(2-)  (cytosol)
   Genes: EPLELBPG_02264
   Rhea 32215

7. NADHX dehydratase (NADHXD)
   ADP(3-) + (S)-NADHX(2-) → adenosine 5'-monophosphate(2-) + hydron + NADH(2-) + phosphate  (cytosol)
   Genes: EPLELBPG_02264
   Rhea 32223

8. NADH hydratase (NADHHS)
   H2O + NADH(2-) → (S)-NADHX(2-)  (cytosol)
   Genes: EPLELBPG_00120
   Rhea 57364

Genes: EPLELBPG_02264, EPLELBPG_00120